Exchange in an organism or community that the file does not name
Subsystem of iEcHS_1320 (pascalaldo/bigg_models_data), a genome-scale metabolic model of an organism or community that the file does not name. It holds 54 reactions and 6 genes.

1. O-acetyl-L-serine sulfhydrylase, EC 2.5.1.47
   Thiosulfate + O-Acetyl-L-serine → S-Sulfo-L-cysteine + Acetate  (cytosol)
   Genes: EcHS_A2557

2. glutathione peroxidase
   Hydrogen peroxide + 2 Reduced glutathione → Oxidized glutathione + 2 H2O  (cytosol)
   Genes: EcHS_A1790

3. 2-hydroxyhepta-2,4-diene-1,7-dioate isomerase
   2-Hydroxyhepta-2-4-dienedioate ⇌ 2-Oxohept-3-ene-1,7-dioate  (cytosol)
   Genes: EcHS_A4584

4. agmatine/putrescine antiporter (periplasm)
   Agmatine [periplasm] + Putrescine [cytosol] ⇌ Agmatine [cytosol] + Putrescine [periplasm]
   Genes: EcHS_A0623

5. diguanylate cyclase
   2 GTP → 2 Diphosphate + cdigmp  (cytosol)
   Genes: EcHS_A1597 or EcHS_A1596

6. fe[e] Exchange
   Iron → fe_e  (extracellular space)

Boundary reactions, extracellular space, leaves the system: Ferrioxamine-B-fe; 4-Hydroxyphenylacetate; 4-Aminobenzoate; cis-Aconitate; Ferrioxamine-B; tricarballylate; Trithionate; 4-Hydroxy-L-threonine; Ferrioxamine-E-fe; Ferrioxamine-E; 2-3-dihydroxybenzoylserine trimer; Tetrathionate; Salmochelin-S4; Oxaloacetate; Salmochelin-S2-Fe-III; L-Cystine; 2-3-dihydroxybenzoylserine trimer-Fe-III; 2-Deoxy-D-ribose; Salmochelin-S4-Fe-III; D-Glycerate-2-phosphate; Formamide; Membrane LPS mixture; Salmochelin-SX; 2-Aminoethylphosphonate; Isocitrate; Phosphoenolpyruvate; O-antigen-x20-core-oligosaccharide-lipid-A; residual-atoms-of-reaction-DMBZIDSYN; Undecaprenyl diphosphate galactose-rhamnose-mannose-abequose-acetyl; Salmochelin-S2; N-Ribosylnicotinamide; Aminoimidazole-riboside; 1-deoxy-D-xylulose; 3-Phospho-D-glycerate; Ferrioxamine-G-fe; Undecaprenyl diphosphate galactose-rhamnose-mannose-abequose; D-Tagatose; L-gulonate; Ferrioxamine-G; Diacetyl; cellobiose; (R,R)-2,3-Butanediol; Ribitol; Benzoate; 1,3-Propanediol; D-Arabitol; KO-KDO-LIPID A.

Boundary reactions, extracellular space, closed by default: Chitobiose.

Genes: EcHS_A2557, EcHS_A1790, EcHS_A4584, EcHS_A0623, EcHS_A1597, EcHS_A1596